A KEGG organism pathway
Organism: Staphylococcus haemolyticus Sh29/312/L2 (Prokaryotes > Bacteria > Bacilli > Staphylococcus)
Genes are placed on KEGG's reference pathway by orthology. The organism may not use every step.

Reactions
- D-Galactose <=> alpha-D-Galactose (R10619, EC 5.1.3.3). Catalysed by aldose 1-epimerase: galM (ShL2_00618).
- D-Tagatose 6-phosphate <=> D-Tagatose 1,6-bisphosphate. D-Tagatose 6-phosphate + ATP <=> D-Tagatose 1,6-bisphosphate + ADP (R03236, EC 2.7.1.11, 2.7.1.144). Catalysed by 6-phosphofructokinase 1: pfkA (ShL2_01111); tagatose 6-phosphate kinase: lacC (ShL2_00739).
- D-Tagatose 1,6-bisphosphate <=> Glycerone phosphate + D-Glyceraldehyde 3-phosphate (R01069, EC 4.1.2.40). Catalysed by tagatose 1,6-diphosphate aldolase: lacD (ShL2_00740).
- D-Tagatose 6-phosphate <=> D-Tagatose 1,6-bisphosphate. CTP + D-Tagatose 6-phosphate <=> CDP + D-Tagatose 1,6-bisphosphate (R03237, EC 2.7.1.11). Catalysed by 6-phosphofructokinase 1: pfkA.
- D-Tagatose 6-phosphate <=> D-Tagatose 1,6-bisphosphate. UTP + D-Tagatose 6-phosphate <=> UDP + D-Tagatose 1,6-bisphosphate (R03238, EC 2.7.1.11). Catalysed by 6-phosphofructokinase 1: pfkA.
- D-Tagatose 6-phosphate <=> D-Tagatose 1,6-bisphosphate. ITP + D-Tagatose 6-phosphate <=> IDP + D-Tagatose 1,6-bisphosphate (R03239, EC 2.7.1.11). Catalysed by 6-phosphofructokinase 1: pfkA.
- alpha-D-Glucose <=> alpha-D-Glucose 6-phosphate. ATP + alpha-D-Glucose <=> ADP + alpha-D-Glucose 6-phosphate (R01786, EC 2.7.1.2). Catalysed by glucokinase: glcK (ShL2_01252).
- Lactose => Lactose 6'-phosphate. Protein N(pi)-phospho-L-histidine + Lactose <=> Protein histidine + Lactose 6'-phosphate (R04393, EC 2.7.1.207). Catalysed by lactose PTS system EIIA component: ShL2_00741; lactose PTS system EIICB component: ShL2_00742.
- Lactose 6'-phosphate => D-Galactose 6-phosphate. Lactose 6'-phosphate + H2O <=> beta-D-Glucose + D-Galactose 6-phosphate (R03256, EC 3.2.1.85). Catalysed by 6-phospho-beta-galactosidase: lacG (ShL2_00743).
- D-Galactose 6-phosphate <=> D-Tagatose 6-phosphate (R03240, EC 5.3.1.26). Catalysed by galactose-6-phosphate isomerase: lacA (ShL2_00737), lacB (ShL2_00738).
- Sucrose => D-Glucose + D-Fructose. Sucrose + H2O <=> D-Fructose + D-Glucose (R00801, EC 3.2.1.20, 3.2.1.26). Catalysed by alpha-glucosidase: malA (ShL2_01291); beta-fructofuranosidase: scrB (ShL2_00880).
- Raffinose => Melibiose. Raffinose + H2O <=> Melibiose + D-Fructose (R02410, EC 3.2.1.26). Catalysed by beta-fructofuranosidase: scrB.
- Stachyose => D-Gal alpha 1->6D-Gal alpha 1->6D-Glucose. Stachyose + H2O <=> D-Gal alpha 1->6D-Gal alpha 1->6D-Glucose + D-Fructose (R03635, EC 3.2.1.26). Catalysed by beta-fructofuranosidase: scrB.
- D-Glucose 1-phosphate <=> UDP-glucose. UTP + D-Glucose 1-phosphate <=> Diphosphate + UDP-glucose (R00289, EC 2.7.7.9). Catalysed by UTP--glucose-1-phosphate uridylyltransferase: galU (ShL2_00473).
- D-Glucose 1-phosphate <=> alpha-D-Glucose 6-phosphate (R00959, EC 5.4.2.2). Catalysed by phosphoglucomutase: manB (ShL2_00219).

Name of this pathway: Galactose metabolism - Staphylococcus haemolyticus Sh29/312/L2
KEGG pathway shh00052
Class: Metabolism > Carbohydrate metabolism
